One subsystem of iJL208 with inactive CHTNDAe (jclachance/iJL208), a genome-scale metabolic model of an organism or community that the file does not name: 82 reactions.

Boundary reactions, extracellular space, both ways: 1-pyrroline-5-carboxylate; L-alanylglycine; Acetaldehyde; Adenine; L-alanyl-L-aspartate; ala-L-gln-L; ala-L-glu-L; Alanylhistidine; N-L-Alanyl-L-leucine; N-L-alanyl-L-threonine; L-Arginine; L-Ascorbate; L-Asparagine; Calcium; Cys-Gly; Choline; Chloride; CO2; Coenzyme A; Co2+; N-acylsphingosine/Ceramide; Cu2+; Folate; glycyl-L-asparagine; N-glycyl-L-aspartic acid; L-Glycylglutamine; glycyl-L-glutamic acid; N-Glycyl-L-methionine; L-Proline, 1-glycyl-; Glycerol 3-phosphate; Guanosine; Guanine; H2O; H+; L-Histidine; L-Isoleucine; Myo-Inositol; potassium; L-Leucine; Lipoate; L-Lysine; L-Malate; D-mannose; met-L-ala-L; L-Methionine; magnesium; Mn2+; Molybdate; Sodium; Nicotinamide; Ammonium; Nickel; Oxygen; Octadecanoate (n-C18:0); Ornithine; L-Phenylalanine; Phosphate; Phosphonate; L-Proline; Putrescine; D-Ribose; Riboflavin; L-Serine; Spermidine; Sucrose; Thiamin; Thymidine; L-Tryptophan; L-Tyrosine; Uracil; L-Valine; Xanthine; Zinc; D-galactose.
Boundary reactions, extracellular space, leaves the system: Acetate; D-Fructose; D-Glucose; L-Glutamate; L-Lactate; Trehalose.
Boundary reactions, extracellular space, closed by default: Chitin monomer C8H13NO5.
Boundary reactions, cytosol, both ways: Reduced thioredoxin.

Subsystem: Extracellular exchange